Benzoate degradation in Streptococcus equi subsp. equi
Subsystem of 148942.549 (emmamglass/PATHGENN), a genome-scale metabolic model of Streptococcus equi subsp. equi. It holds 3 reactions and 3 genes.
The model file names no subsystems; reactions are grouped by the subsystem or pathway that their identifiers have in BiGG, VMH, KEGG or MetaCyc, so a group may be only a fragment of its pathway.
The model names genes by KEGG entries, such as too:C7K38_03785. These are probably homologs, not this organism's own genes.

reaction | equation | compartment | EC | gene rule | PMID
Catechol:oxygen 2,3-oxidoreductase(decyclizing) | Catechol + O2 → 2-Hydroxymuconic semialdehyde + H+ | cytosol | 1.13.11.2 | too:C7K38_03785 | -
2,3-dihydroxybenzenesulfonate 2,3-dioxygenase | 3-Sulfocatechol + H2O + O2 → 2 H+ + Sulfite + 2-Hydroxymuconate | cytosol | 1.13.11.2 | too:C7K38_03785 | -
4-oxalocrotonate tautomerase | 2-Hydroxymuconate ⇌ 4-Oxalocrotonate | cytosol | 5.3.2.-, 5.3.2.6 | sez:Sez_1033 or sezo:SeseC_01359 | -

Genes: sez:Sez_1033, sezo:SeseC_01359, too:C7K38_03785